Mycolic acid biosynthesis - Campylobacter lari subsp. concheus LMG 11760
KEGG pathway cll00074
Organism: Campylobacter lari subsp. concheus LMG 11760 (Prokaryotes > Bacteria > Campylobacterota > Campylobacter)
Projected from a reference pathway through KEGG orthologs, so not all of it need apply to this organism.
Only part of this genome's gene assignments is listed here.
Class: Metabolism > Lipid metabolism

Reactions
* Malonyl-CoA + Acyl-carrier protein => Malonyl-[acyl-carrier protein]. Malonyl-CoA + Acyl-carrier protein <=> CoA + Malonyl-[acyl-carrier protein] (R01626, EC 2.3.1.39). Catalysed by [acyl-carrier-protein] S-malonyltransferase: fabD (CONCH_0201).
* Apo-[acyl-carrier protein] => Acyl-carrier protein. CoA + Apo-[acyl-carrier protein] <=> Adenosine 3',5'-bisphosphate + Acyl-carrier protein (R01625, EC 2.7.8.7). Catalysed by holo-[acyl-carrier protein] synthase: acpS (CONCH_0272).
